One subsystem of gaz_fluxes_update (AzizBenA/iABA974_SoF1_GEM), a genome-scale metabolic model of an organism or community that the file does not name: 107 reactions and 8 genes.
The model file names no subsystems; reactions are grouped by the subsystem or pathway that their identifiers have in BiGG, VMH, KEGG or MetaCyc, so a group may be only a fragment of its pathway.

- 3 hydroxy 11Z octadecenyl CoA <-> H2O + Trans cis octadeca 2 11 dienoyl CoA in the cytosol. 3 hydroxyacyl CoA dehydratase  3 hydroxy  11Z  octadecenyl CoA, encoded by AAFOLC_21930.
- FAD + Vaccenyl coenzyme A <-> FADH2 + Trans cis octadeca 2 11 dienoyl CoA in the cytosol. Acyl CoA dehydrogenase  vaccenyl CoA, no gene assigned.
- S 3 hydroxy 9Z hexadecenyl CoA <-> H2O + (E)-hexadec-2-enoyl-CoA in the cytosol. 3 hydroxyacyl CoA dehydratase  3 hydroxy  9Z  hexadecenyl CoA, encoded by AAFOLC_21930.
- FAD + Hexadecenoyl-CoA (n-C16:1CoA) <-> FADH2 + (E)-hexadec-2-enoyl-CoA in the cytosol. Acyl CoA dehydrogenase  cis hexadec 9 enoyl CoA, no gene assigned.
- S 3 hydroxy 7Z tetradecenyl CoA <-> H2O + Trans cis tetradeca 2 7 dienoyl CoA in the cytosol. 3 hydroxyacyl CoA dehydratase  3 hydroxy  7Z  tetradecenyl CoA, encoded by AAFOLC_21930.
- S 3 hydroxy 5Z dodedecenyl CoA <-> Trans cis dodedeca 2 5 dienoyl CoA + H2O in the cytosol. 3 hydroxyacyl CoA dehydratase  3 hydroxy  5Z  dodedecenyl CoA, encoded by AAFOLC_21930.
- 3-hydroxy-(5Z)-dodecenoyl-CoA <-> H2O + Trans cis tetradeca 2 5 dienoyl CoA in the cytosol. 3 hydroxyacyl CoA dehydratase  3 hydroxy  5Z  tetradecenyl CoA, encoded by AAFOLC_21930.
- S 3 hydroxy 6Z octadecenyl CoA <-> H2O + Trans cis octadeca 2 6 dienoyl CoA in the cytosol. 3 hydroxyacyl CoA dehydratase  3 hydroxy  6Z  octadecenyl CoA, encoded by AAFOLC_21930.
- FAD + Petroselenic coenzyme A <-> FADH2 + Trans cis octadeca 2 6 dienoyl CoA in the cytosol. Acyl CoA dehydrogenase  petroselenyl CoA, no gene assigned.
- S 3 hydroxy 4Z hexadecenyl CoA <-> H2O + Trans cis hexadeca 2 4 dienoyl CoA in the cytosol. 3 hydroxyacyl CoA dehydratase  3 hydroxy  4Z  hexadecenyl CoA, encoded by AAFOLC_21930.
- FAD + Cis hexadec 4 enoyl CoA <-> FADH2 + Trans cis hexadeca 2 4 dienoyl CoA in the cytosol. Acyl CoA dehydrogenase  cis hexadec 4 enoyl CoA, no gene assigned.
- S 3 hydroxy 9Z 12Z octadecedienyl CoA <-> H2O + Trans cis cis octadeca 2 9 12 trienoyl CoA in the cytosol. 3 hydroxyacyl CoA dehydratase  3 hydroxy  9Z 12Z  octadec dienyl CoA, encoded by AAFOLC_21930.
- FAD + Linoleic coenzyme A <-> FADH2 + Trans cis cis octadeca 2 9 12 trienoyl CoA in the cytosol. Acyl CoA dehydrogenase  linoleic coenzyme A, no gene assigned.
- 3-hydroxy-(7Z,10Z)-hexadecadienoyl-CoA <-> H2O + Trans cis cis hexadeca 2 7 10 trienoyl CoA in the cytosol. 3 hydroxyacyl CoA dehydratase  3 hydroxy  7Z 10Z  hexadec dienyl CoA, encoded by AAFOLC_21930.
- FAD + Cis cis hexadec 7 10 dienoyl CoA <-> FADH2 + Trans cis cis hexadeca 2 7 10 trienoyl CoA in the cytosol. Acyl CoA dehydrogenase  cis cis hexadec 7 10 dienoyl CoA, no gene assigned.
- S 3 hydroxy 5Z 8Z tetradecedienyl CoA <-> H2O + Trans cis cis tetradec 2 5 8 trienoyl CoA in the cytosol. 3 hydroxyacyl CoA dehydratase  3 hydroxy  5Z 8Z  tetradec dienyl CoA, encoded by AAFOLC_21930.
- FAD + Cis cis tetradec 5 8 dienoyl CoA <-> FADH2 + Trans cis cis tetradec 2 5 8 trienoyl CoA in the cytosol. Acyl CoA dehydrogenase  cis cis tetradec 5 8 dienoyl CoA, no gene assigned.
- S 3 hydroxy 6Z dodedecenyl CoA <-> Trans cis dodedec 2 6 dienoyl CoA + H2O in the cytosol. 3 hydroxyacyl CoA dehydratase  3 hydroxy  6Z  dodedecenyl CoA, encoded by AAFOLC_21930.
- 3 Hydroxy 4Z decenoyl CoA <-> 2 trans 4 cis decadienoyl CoA + H2O in the cytosol. 3 hydroxyacyl CoA dehydratase  3 hydroxy  4Z  decenyl CoA, encoded by AAFOLC_21930.
- ATP [cytosol] + CoA [cytosol] + H+ [periplasm] + Vaccenic acid [periplasm] -> AMP [cytosol] + H+ [cytosol] + Diphosphate [cytosol] + Vaccenyl coenzyme A [cytosol]. Fatty acid CoA ligase  octadecenoate transport via vectoral Co A coupling, encoded by AAFOLC_02280.
- H2O + Vaccenyl coenzyme A -> CoA + H+ + Vaccenic acid in the cytosol. Palmitoyl Coenzyme A Hydrolase, encoded by AAFOLC_00890.
- ATP [cytosol] + CoA [cytosol] + H+ [periplasm] + Petroselaidic acid [periplasm] -> AMP [cytosol] + H+ [cytosol] + Diphosphate [cytosol] + Petroselenic coenzyme A [cytosol]. Fatty acid CoA ligase  petroselenic acid transport via vectoral Co A coupling, encoded by AAFOLC_02280.
- ATP [cytosol] + CoA [cytosol] + H+ [periplasm] + Linoleic acid (all cis C18:2) n-6 [periplasm] -> AMP [cytosol] + H+ [cytosol] + Linoleic coenzyme A [cytosol] + Diphosphate [cytosol]. Fatty acid CoA ligase  linoleic acid transport via vectoral Co A coupling, encoded by AAFOLC_02280.
- H2O + Linoleic coenzyme A -> CoA + H+ + Linoleic acid (all cis C18:2) n-6 in the cytosol. Linoleoyl-CoA hydrolase (18:2(9Z,12Z)) (EC 3.1.2.2), encoded by AAFOLC_00890. Rhea 40143, 40144; KEGG R08177; MetaNetX MNXR99136.
- ATP [cytosol] + CoA [cytosol] + H+ [periplasm] + Heptanoate [periplasm] -> AMP [cytosol] + H+ [cytosol] + Heptanoyl-COA [cytosol] + Diphosphate [cytosol]. Fatty acid  CoA ligase  heptanoate transport via vectoral Co A coupling, encoded by AAFOLC_02280.
- FAD + Heptanoyl-COA <-> FADH2 + Hep 2 enoyl CoA in the cytosol. Acyl CoA dehydrogenase  heptanoyl CoA, no gene assigned.
- H2O + Hep 2 enoyl CoA <-> 3 Hydroxyheptanoyl CoA in the cytosol. 3 hydroxyacyl CoA dehydratase  3 hydroxyheptanoyl CoA, encoded by AAFOLC_21930.
- 3 Hydroxyheptanoyl CoA + NAD+ -> 3 oxoheptanoyl CoA + H+ + NADH in the cytosol. 3 hydroxyacyl CoA dehydrogenase   3 oxoheptaryl CoA, encoded by AAFOLC_17940.
- H2O + Heptanoyl-COA -> CoA + H+ + Heptanoate in the cytosol. Fatty acid CoA thioesterase  heptanoate, encoded by AAFOLC_00890.
- ATP + CoA + Heptanoate -> AMP + Heptanoyl-COA + Diphosphate in the cytosol. Acyl-CoA synthetase (7:0), no gene assigned.
- ATP [cytosol] + CoA [cytosol] + H+ [periplasm] + Nonanoate [periplasm] -> AMP [cytosol] + H+ [cytosol] + Nonanoyl CoA [cytosol] + Diphosphate [cytosol]. Fatty acid  CoA ligase  nonanoic acid transport via vectoral Co A coupling, encoded by AAFOLC_02280.
- FAD + Nonanoyl CoA <-> FADH2 + Nona 2 enoyl CoA in the cytosol. Acyl CoA dehydrogenase  nonanoyl CoA, no gene assigned.
- H2O + Nona 2 enoyl CoA <-> 3 Hydroxynonanoyl CoA in the cytosol. 3 hydroxyacyl CoA dehydratase  3 hydroxynonanoyl CoA, encoded by AAFOLC_21930.
- 3 Hydroxynonanoyl CoA + NAD+ -> 3 Oxononanoyl CoA + H+ + NADH in the cytosol. 3 hydroxyacyl CoA dehydrogenase  3 oxononaryl CoA, encoded by AAFOLC_17940.
- H2O + Nonanoyl CoA -> CoA + H+ + Nonanoate in the cytosol. Fatty acid CoA thioesterase  nonanoate, encoded by AAFOLC_00890.
- ATP + CoA + Nonanoate -> AMP + Nonanoyl CoA + Diphosphate in the cytosol. Fatty acid  CoA ligase  nonanoic acid, no gene assigned.
- ATP [cytosol] + CoA [cytosol] + H+ [periplasm] + 10 Phenyldecanoic acid [periplasm] -> AMP [cytosol] + H+ [cytosol] + Phenyl Decanoyl CoA Phe C100CoA [cytosol] + Diphosphate [cytosol]. Fatty acid  CoA ligase  Phenyl decanoate transport via vectoral Co A coupling, encoded by AAFOLC_02280.
- FAD + Phenyl Decanoyl CoA Phe C100CoA <-> FADH2 + Phenyl deca 2 enoyl CoA in the cytosol. Acyl CoA dehydrogenase  Phenyldecanoyl CoA, encoded by AAFOLC_17070.
- H2O + Phenyl deca 2 enoyl CoA <-> 3 Hydroxyphenyldecanoyl CoA in the cytosol. 3 hydroxyacyl CoA dehydratase  3 hydroxyphenyldecanoyl CoA, encoded by AAFOLC_21930.
- 3 Hydroxyphenyldecanoyl CoA + NAD+ -> 3 Oxophenyldecanoyl CoA + H+ + NADH in the cytosol. 3 hydroxyacyl CoA dehydrogenase  3 oxophenydecanoyl CoA, no gene assigned.
- ATP [cytosol] + CoA [cytosol] + H+ [periplasm] + 5 phenylvaleric acid [periplasm] -> AMP [cytosol] + H+ [cytosol] + Diphosphate [cytosol] + Phenyl Pentanoyl CoA Phe C50CoA [cytosol]. Fatty acid  CoA ligase  Phenyl pentanoate transport via vectoral Co A coupling, encoded by AAFOLC_02280.
- FAD + Phenyl Pentanoyl CoA Phe C50CoA <-> FADH2 + Phenyl pent 2 enoyl CoA in the cytosol. Acyl CoA dehydrogenase  Phenylpentanoyl CoA, encoded by AAFOLC_17070.
- H2O + Phenyl pent 2 enoyl CoA <-> 3 Hydroxyphenylpentanoyl CoA in the cytosol. 3 hydroxyacyl CoA dehydratase  3 hydroxyphenylpentanoyl CoA, encoded by AAFOLC_21930.
- 3 Hydroxyphenylpentanoyl CoA + NAD+ -> 3 Oxophenylpentanoyl CoA + H+ + NADH in the cytosol. 3 hydroxyacyl CoA dehydrogenase  3 oxophenypentanoyl CoA, no gene assigned.
- 3 Oxophenylpentanoyl CoA + CoA -> Acetyl-CoA + 3 Phenyl propionyl CoA Phe C30 CoA in the cytosol. Acetyl CoA C acyltransferase  3 oxophenylpentaoyl CoA, no gene assigned.
- Acetyl-CoA + 8 H+ + 3 Malonyl CoA + 6 NADPH -> 3 CO2 + 4 CoA + 2 H2O + 6 NADP+ + Octanoate (n-C8:0) in the cytosol. Fatty acid synthase  n C80   lumped reaction (EC 2.3.1.85), encoded by AAFOLC_03545. MetaNetX MNXR99416.
- 3 H+ + Malonyl CoA + 2 NADPH + Octanoate (n-C8:0) -> CO2 + CoA + Decanoate (n-C10:0) + H2O + 2 NADP+ in the cytosol. Fatty acid synthase  n C100 (EC 2.3.1.85), encoded by AAFOLC_03545. MetaNetX MNXR99382.
- Decanoate (n-C10:0) + 3 H+ + Malonyl CoA + 2 NADPH -> CO2 + CoA + Dodecanoate (n-C12:0) + H2O + 2 NADP+ in the cytosol. Fatty acid synthase  n C120 (EC 2.3.1.85), encoded by AAFOLC_03545. MetaNetX MNXR99386.
- Dodecanoate (n-C12:0) + 3 H+ + Malonyl CoA + 2 NADPH -> CO2 + CoA + H2O + 2 NADP+ + Tetradecanoate (n-C14:0) in the cytosol. Fatty acid synthase  n C140 (EC 2.3.1.85), encoded by AAFOLC_03545. MetaNetX MNXR99390.
- 3 H+ + Malonyl CoA + 2 NADPH + Tetradecanoate (n-C14:0) -> CO2 + CoA + H2O + Hexadecanoate (n-C16:0) + 2 NADP+ in the cytosol. Fatty acid synthase  n C160 (EC 2.3.1.85), encoded by AAFOLC_03545. MetaNetX MNXR99396.
- 3 H+ + Hexadecanoate (n-C16:0) + Malonyl CoA + 2 NADPH -> CO2 + CoA + H2O + 2 NADP+ + Octadecanoate (n-C18:0) in the cytosol. Fatty acid synthase  n C180 (EC 2.3.1.85), encoded by AAFOLC_03545. MetaNetX MNXR99402.
- ATP + 9 CoA + 8 FAD + 8 H2O + 8 NAD+ + Octadecanoate (n-C18:0) -> 9 Acetyl-CoA + AMP + 8 FADH2 + 8 H+ + 8 NADH + Diphosphate in the cytosol. Fatty acid oxidation (octadecanoate), no gene assigned. MetaNetX MNXR99259.
- 4 H+ + Hexadecanoate (n-C16:0) + Malonyl CoA + 3 NADPH + O2 -> CO2 + CoA + 3 H2O + 3 NADP+ + Octadecenoate (n-C18:1) in the cytosol. Fatty acid synthase  n C181, encoded by AAFOLC_03545. MetaNetX MNXR99406.
- 4 H+ + Malonyl CoA + 3 NADPH + O2 + Tetradecanoate (n-C14:0) -> CO2 + CoA + 3 H2O + Hexadecenoate (n-C16:1) + 3 NADP+ in the cytosol. Fatty acid synthase  n C161, encoded by AAFOLC_03545. MetaNetX MNXR99400.
- 1-hexadecanoyl-sn-glycerol 3-phosphate + H2O <-> Glycerol 3-phosphate + 3 H+ + Hexadecenoate (n-C16:1) in the cytosol. HDECH, no gene assigned.
- FAD + 3 Phenyl propionyl CoA Phe C30 CoA <-> Cinnamoyl CoA + FADH2 in the cytosol. Acyl CoA dehydrogenase  Phenylpropionyl CoA, encoded by AAFOLC_17070.
- Cinnamoyl CoA + H2O -> Trans-Cinnamate + CoA + H+ in the cytosol. Cinnamoyl CoA Hydrolase, no gene assigned.
- ATP [cytosol] + CoA [cytosol] + H+ [periplasm] + 6 Phenylhexanoic acid [periplasm] -> AMP [cytosol] + H+ [cytosol] + Phenyl Hexanoyl CoA Phe C160CoA [cytosol] + Diphosphate [cytosol]. Fatty acid  CoA ligase  Phenyl hexanoate transport via vectoral Co A coupling, encoded by AAFOLC_02280.
- FAD + Phenyl Hexanoyl CoA Phe C160CoA <-> FADH2 + Phenyl hexa 2 enoyl CoA in the cytosol. Acyl CoA dehydrogenase  Phenylhexanoyl CoA, encoded by AAFOLC_17070.
- H2O + Phenyl hexa 2 enoyl CoA <-> 3 Hydroxyphenylhexanoyl CoA in the cytosol. 3 hydroxyacyl CoA dehydratase  3 hydroxyphenylhexanoyl CoA, encoded by AAFOLC_21930.
- 3 Hydroxyphenylhexanoyl CoA + NAD+ -> 3 Oxophenylhexanoyl CoA + H+ + NADH in the cytosol. 3 hydroxyacyl CoA dehydrogenase  3 oxophenyhexanoyl CoA, no gene assigned.
- 3 Oxophenylhexanoyl CoA + CoA -> Acetyl-CoA + 4 Phenyl butyryl CoA Phe C4CoA in the cytosol. Acetyl CoA C acyltransferase  3 oxophenylhexanoyl CoA, no gene assigned.
- FAD + 4 Phenyl butyryl CoA Phe C4CoA <-> FADH2 + 4 Phenyl but 2 enoyl CoA in the cytosol. Acyl CoA dehydrogenase  Phenylbutyryl CoA, encoded by AAFOLC_17070.
- H2O + 4 Phenyl but 2 enoyl CoA <-> 3 Hydroxyphenylbutanoyl CoA in the cytosol. 3 hydroxyacyl CoA dehydratase  3 hydroxyphenylbutyryl CoA, encoded by AAFOLC_21930.
- 3 Hydroxyphenylbutanoyl CoA + NAD+ -> 3 Oxophenylbutanoyl CoA + H+ + NADH in the cytosol. 3 hydroxyacyl CoA dehydrogenase  3 oxophenybutyryl CoA, no gene assigned.
- ATP [cytosol] + CoA [cytosol] + H+ [periplasm] + 7 Phenylheptanoic acid [periplasm] -> AMP [cytosol] + H+ [cytosol] + Phenyl Heptanoyl CoA Phe C70CoA [cytosol] + Diphosphate [cytosol]. Fatty acid  CoA ligase  Phenyl heptanoate transport via vectoral Co A coupling, encoded by AAFOLC_02280.
- FAD + Phenyl Heptanoyl CoA Phe C70CoA <-> FADH2 + Phenyl hepta 2 enoyl CoA in the cytosol. Acyl CoA dehydrogenase  Phenylheptanoyl CoA, encoded by AAFOLC_17070.
- H2O + Phenyl hepta 2 enoyl CoA <-> 3 Hydroxyphenylheptanoyl CoA in the cytosol. 3 hydroxyacyl CoA dehydratase  3 hydroxyphenylheptanoyl CoA, encoded by AAFOLC_21930.
- 3 Hydroxyphenylheptanoyl CoA + NAD+ -> 3 Oxophenylheptanoyl CoA + H+ + NADH in the cytosol. 3 hydroxyacyl CoA dehydrogenase  3 oxophenyheptanoyl CoA, no gene assigned.
- ATP [cytosol] + CoA [cytosol] + H+ [periplasm] + 8 Phenyloctanoic acid [periplasm] -> AMP [cytosol] + H+ [cytosol] + Phenyl Octanoyl CoA Phe C80CoA [cytosol] + Diphosphate [cytosol]. Fatty acid  CoA ligase  Phenyl octanoate transport via vectoral Co A coupling, encoded by AAFOLC_02280.
- FAD + Phenyl Octanoyl CoA Phe C80CoA <-> FADH2 + Phenyl octa 2 enoyl CoA in the cytosol. Acyl CoA dehydrogenase  Phenyloctanoyl CoA, encoded by AAFOLC_17070.
- H2O + Phenyl octa 2 enoyl CoA <-> 3 Hydroxyphenyloctanoyl CoA in the cytosol. 3 hydroxyacyl CoA dehydratase  3 hydroxyphenyloctanoyl CoA, encoded by AAFOLC_21930.
- 3 Hydroxyphenyloctanoyl CoA + NAD+ -> 3 Oxophenyloctanoyl CoA + H+ + NADH in the cytosol. 3 hydroxyacyl CoA dehydrogenase  3 oxophenyoctanoyl CoA, no gene assigned.
- ATP [cytosol] + CoA [cytosol] + H+ [periplasm] + 9 Phenylnonanoic acid [periplasm] -> AMP [cytosol] + H+ [cytosol] + Phenyl nonanoyl CoA Phe C90CoA [cytosol] + Diphosphate [cytosol]. Fatty acid  CoA ligase  Phenyl nonanoate transport via vectoral Co A coupling, encoded by AAFOLC_02280.
- FAD + Phenyl nonanoyl CoA Phe C90CoA <-> FADH2 + Phenyl nona 2 enoyl CoA in the cytosol. Acyl CoA dehydrogenase  Phenylnonanoyl CoA, encoded by AAFOLC_17070.
- H2O + Phenyl nona 2 enoyl CoA <-> 3 Hydroxyphenylnonanoyl CoA in the cytosol. 3 hydroxyacyl CoA dehydratase  3 hydroxyphenylnonanoyl CoA, encoded by AAFOLC_21930.
- 3 Hydroxyphenylnonanoyl CoA + NAD+ -> 3 Oxophenylnonanoyl CoA + H+ + NADH in the cytosol. 3 hydroxyacyl CoA dehydrogenase  3 oxophenynonanoyl CoA, no gene assigned.
- 6 acetylthiohexanoic acid [periplasm] + ATP [cytosol] + CoA [cytosol] + H+ [periplasm] -> 6 Acetylthiohexanoyl CoA [cytosol] + AMP [cytosol] + H+ [cytosol] + Diphosphate [cytosol]. Fatty acid  CoA ligase  6 acetylthiohexanoate transport via vectoral Co A coupling, encoded by AAFOLC_02280.
- 6 Acetylthiohexanoyl CoA + FAD <-> 6 acetylthiohex 2 enoyl CoA + FADH2 in the cytosol. Acyl CoA dehydrogenase  6 acetylthiohexanoyl CoA, no gene assigned.
- 6 acetylthiohex 2 enoyl CoA + H2O <-> 3 Hydroxy 6 acetylthiohexanoyl CoA in the cytosol. 3 hydroxyacyl CoA dehydratase  3 hydroxy 6 acetylthiohexanoyl CoA, encoded by AAFOLC_21930.
- 3 Hydroxy 6 acetylthiohexanoyl CoA + NAD+ -> 3 Oxo 6 acetylthiohexanoyl CoA + H+ + NADH in the cytosol. 3 hydroxyacyl CoA dehydrogenase  3 oxo 6acetylthiohexanoyl CoA, encoded by AAFOLC_17940.
- 3 Oxo 6 acetylthiohexanoyl CoA + CoA -> 4 Acetylthiobutanoyl CoA + Acetyl-CoA in the cytosol. Acetyl CoA C acyltransferase  3 oxo 6 acetylthiohexanoyl CoA, no gene assigned.
- 4 Acetylthiobutanoyl CoA + FAD <-> 4 acetylthiobut 2 enoyl CoA + FADH2 in the cytosol. Acyl CoA dehydrogenase  4 acetylthiobutanoyl CoA, no gene assigned.
- 4 acetylthiobut 2 enoyl CoA + H2O <-> 3 Hydroxy 4 acetylthiobutanyl CoA in the cytosol. 3 hydroxyacyl CoA dehydratase  3 hydroxy 4 acetylthiobutanoyl CoA, encoded by AAFOLC_21930.
- 3 hydroxy 11Z octadecenyl CoA + NAD+ -> 3 oxo 11Z octadecenyl CoA + H+ + NADH in the cytosol. 3 hydroxyacyl CoA dehydrogenase  3 oxo  11Z  octadecenyl CoA, encoded by AAFOLC_17940.
- 3 oxo 11Z octadecenyl CoA + CoA -> Acetyl-CoA + Hexadecenoyl-CoA (n-C16:1CoA) in the cytosol. Acetyl CoA C acyltransferase  cis hexadec 9 enoyl CoA, no gene assigned.
- S 3 hydroxy 9Z hexadecenyl CoA + NAD+ -> 3 oxo 9Z hexadecenyl CoA + H+ + NADH in the cytosol. 3 hydroxyacyl CoA dehydrogenase  3 oxo  9Z  hexadecenyl CoA, encoded by AAFOLC_17940.
- 3 oxo 9Z hexadecenyl CoA + CoA -> Acetyl-CoA + Tetradecenoyl-CoA (n-C14:1CoA) in the cytosol. Acetyl CoA C acyltransferase  cis tetradec 7 enoyl CoA, no gene assigned.
- S 3 hydroxy 7Z tetradecenyl CoA + NAD+ -> 3 oxo 7Z tetradecenyl CoA + H+ + NADH in the cytosol. 3 hydroxyacyl CoA dehydrogenase  3 oxo  7Z  tetradecenyl CoA, encoded by AAFOLC_17940.
- S 3 hydroxy 5Z dodedecenyl CoA + NAD+ -> 3 oxo 5Z dodedecenyl CoA + H+ + NADH in the cytosol. 3 hydroxyacyl CoA dehydrogenase  3 oxo  5Z  dodedecenyl CoA, encoded by AAFOLC_17940.
- 3-hydroxy-(5Z)-dodecenoyl-CoA + NAD+ -> 3 oxo 5Z tetradecenyl CoA + H+ + NADH in the cytosol. 3 hydroxyacyl CoA dehydrogenase  3 oxo  5Z  tetradecenyl CoA, encoded by AAFOLC_17940.
- S 3 hydroxy 6Z octadecenyl CoA + NAD+ -> 3 oxo 6Z octadecenyl CoA + H+ + NADH in the cytosol. 3 hydroxyacyl CoA dehydrogenase  3 oxo  6Z  octadecenyl CoA, encoded by AAFOLC_17940.
- 3 oxo 6Z octadecenyl CoA + CoA -> Acetyl-CoA + Cis hexadec 4 enoyl CoA in the cytosol. Acetyl CoA C acyltransferase  cis hexadec 4 enoyl CoA, no gene assigned.
- S 3 hydroxy 4Z hexadecenyl CoA + NAD+ -> 3 oxo 4Z hexadecenyl CoA + H+ + NADH in the cytosol. 3 hydroxyacyl CoA dehydrogenase  3 oxo  4Z  hexadecenyl CoA, encoded by AAFOLC_17940.
- 3 oxo 4Z hexadecenyl CoA + CoA -> Acetyl-CoA + Cis tetradec 2 enoyl CoATetradecenoyl CoA n C141 2Z CoA in the cytosol. Acetyl CoA C acyltransferase  cis tetradec 2 enoyl CoA, no gene assigned.
- Cis tetradec 2 enoyl CoATetradecenoyl CoA n C141 2Z CoA <-> Trans-Tetradec-2-enoyl-CoA in the cytosol. Cis trans enoyl CoA isomerase  cis tetradec 2 enoyl CoA, no gene assigned.
- S 3 hydroxy 9Z 12Z octadecedienyl CoA + NAD+ -> 3 oxo 9Z 12Z octadec dienyl CoA + H+ + NADH in the cytosol. 3 hydroxyacyl CoA dehydrogenase  3 oxo  9Z 12Z  octadec dienyl CoA, encoded by AAFOLC_17940.
- 3 oxo 9Z 12Z octadec dienyl CoA + CoA -> Acetyl-CoA + Cis cis hexadec 7 10 dienoyl CoA in the cytosol. Acetyl CoA C acyltransferase  cis cis hexadec 7 10 dienoyl CoA, no gene assigned.
- 3-hydroxy-(7Z,10Z)-hexadecadienoyl-CoA + NAD+ -> 3-oxo-(7Z,10Z)-hexadecadienoyl-CoA + H+ + NADH in the cytosol. 3 hydroxyacyl CoA dehydrogenase  3 oxo  7Z 10Z  hexadec dienyl CoA, encoded by AAFOLC_17940.
- 3-oxo-(7Z,10Z)-hexadecadienoyl-CoA + CoA -> Acetyl-CoA + Cis cis tetradec 5 8 dienoyl CoA in the cytosol. Acetyl CoA C acyltransferase  cis cis tetradec 5 8 dienoyl CoA, no gene assigned.
- S 3 hydroxy 5Z 8Z tetradecedienyl CoA + NAD+ -> 3 oxo 5Z 8Z tetradec dienyl CoA + H+ + NADH in the cytosol. 3 hydroxyacyl CoA dehydrogenase  3 oxo  5Z 8Z  tetradec dienyl CoA, encoded by AAFOLC_17940.
- S 3 hydroxy 6Z dodedecenyl CoA + NAD+ -> 3 oxo 6Z dodedecenyl CoA + H+ + NADH in the cytosol. 3 hydroxyacyl CoA dehydrogenase  3 oxo  6Z  dodedecenyl CoA, encoded by AAFOLC_17940.
- 3 Hydroxy 4Z decenoyl CoA + NAD+ -> 3 oxo 4Z decenoyl CoA + H+ + NADH in the cytosol. 3 hydroxyacyl CoA dehydrogenase  3 oxo  4Z  decenyl CoA, encoded by AAFOLC_17940.
- H+ + Malonyl CoA -> Acetyl-CoA + CO2 in the cytosol. Malonyl-CoA Decarboxylase cytoplasmic (EC 4.1.1.9), encoded by AAFOLC_07955 or AAFOLC_11640. Rhea 18781, 18782; KEGG R00233; MetaNetX MNXR101412.
- H2O + Phosphatidylethanolamine (dihexadecanoyl, n-C16:0) -> 2-Acyl-sn-glycero-3-phosphoethanolamine (n-C16:0) + H+ + Hexadecanoate (n-C16:0) in the cytosol. PLIPA1E160 (EC 3.1.1.32), no gene assigned. MetaNetX MNXR102977.
- H2O + Pentanoyl-CoA -> CoA + H+ + Pentanoate in the cytosol. Fatty acid CoA thioesterase  pentanoate, encoded by AAFOLC_00890.
- ATP + CoA + Pentanoate -> AMP + Diphosphate + Pentanoyl-CoA in the cytosol. Fatty acid  CoA ligase  pentanoate, no gene assigned.

Genes: AAFOLC_17070, AAFOLC_21930, AAFOLC_00890, AAFOLC_02280, AAFOLC_03545, AAFOLC_17940, AAFOLC_07955, AAFOLC_11640

Subsystem: Fatty Acid Metabolism